# Cardiolipin Biosynthesis CL(i-12:0/i-24:0/18:2(9Z,11Z)/a-13:0) (SMP0054617, PW055525)

Organism: Homo sapiens
Category: Disease

## Summary
Cardiolipin (CL) is an important component of the inner mitochondrial membrane where it constitutes about 20% of the total lipid composition. It is essential for the optimal function of numerous enzymes that are involved in mitochondrial energy metabolism. (Wikipedia) Cardiolipin biosynthesis occurs mainly in the mitochondria, but there also exists an alternative synthesis route for CDP-diacylglycerol that takes place in the endoplasmic reticulum. This second route may supplement this pathway. All membrane-localized enzymes are coloured dark green in the image. First, dihydroxyacetone phosphate (or glycerone phosphate) from glycolysis is used by the cytosolic enzyme glycerol-3-phosphate dehydrogenase [NAD(+)] to synthesize sn-glycerol 3-phosphate. Second, the mitochondrial outer membrane enzyme glycerol-3-phosphate acyltransferase esterifies an acyl-group to the sn-1 position of sn-glycerol 3-phosphate to form 1-acyl-sn-glycerol 3-phosphate (lysophosphatidic acid or LPA). Third, the enzyme 1-acyl-sn-glycerol-3-phosphate acyltransferase converts LPA into phosphatidic acid (PA or 1,2-diacyl-sn-glycerol 3-phosphate) by esterifying an acyl-group to the sn-2 position of the glycerol backbone. PA is then transferred to the inner mitochondrial membrane to continue cardiolipin synthesis. Fourth, magnesium-dependent phosphatidate cytidylyltransferase catalyzes the conversion of PA into CDP-diacylglycerol. Fifth, CDP-diacylglycerol--glycerol-3-phosphate 3-phosphatidyltransferase synthesizes phosphatidylglycerophosphate (PGP). Sixth, phosphatidylglycerophosphatase and protein-tyrosine phosphatase dephosphorylates PGP to form phosphatidylglycerol (PG). Last, cardiolipin synthase catalyzes the synthesis of cardiolipin by transferring a phosphatidyl group from a second CDP-diacylglycerol to PG. It requires a divalent metal cation cofactor. Newly synthesized cardiolipins undergo remodeling, a process carried out by the enzyme tafazzin. A mutated tafazzin gene disrupts this post-synthetic remodeling and causes Barth syndrome (BTHS), an X-linked human disease (PMID: 16973164). BTHS patients seem to lack acyl specificity and consequently, many potential cardiolipin species can exist (PMID: 16226238).

## Proteins
Phosphatidate cytidylyltransferase 2 (CDS2, O95674); Cardiolipin synthase (CRLS1, Q9UJA2); CDP-diacylglycerol--glycerol-3-phosphate 3-phosphatidyltransferase, mitochondrial (PGS1, Q32NB8); Glycerol-3-phosphate acyltransferase 1, mitochondrial (GPAM, Q9HCL2); Glycerol-3-phosphate dehydrogenase [NAD(+)], cytoplasmic (GPD1, P21695); Phosphatidylglycerophosphatase and protein-tyrosine phosphatase 1 (PTPMT1, Q8WUK0); 1-acyl-sn-glycerol-3-phosphate acyltransferase epsilon (AGPAT5, Q9NUQ2)

## Metabolites
CDP-DG(18:2(9Z,11Z)/a-13:0); CDP-DG(i-12:0/i-24:0); CL(i-12:0/i-24:0/18:2(9Z,11Z)/a-13:0); Coenzyme A; Cytidine monophosphate; Cytidine triphosphate; Dihydroxyacetone phosphate; Glycerol 3-phosphate; Hydrogen Ion; Isododecanoyl-CoA; Isotetracosanoyl-CoA; LPA(i-12:0/0:0); NAD; NADH; PA(i-12:0/i-24:0); PG(i-12:0/i-24:0); PGP(i-12:0/i-24:0); Phosphate; Pyrophosphate; Water

## Reactions
1. NADH + Dihydroxyacetone phosphate + Hydrogen Ion => NAD + Glycerol 3-phosphate; catalyst: Glycerol-3-phosphate dehydrogenase [NAD(+)], cytoplasmic (GPD1)
2. Isododecanoyl-CoA + Glycerol 3-phosphate => Coenzyme A + LPA(i-12:0/0:0); catalyst: Glycerol-3-phosphate acyltransferase 1, mitochondrial (GPAM)
3. LPA(i-12:0/0:0) + Isotetracosanoyl-CoA => Coenzyme A + PA(i-12:0/i-24:0); catalyst: 1-acyl-sn-glycerol-3-phosphate acyltransferase epsilon (AGPAT5)
4. PA(i-12:0/i-24:0) + Cytidine triphosphate => CDP-DG(i-12:0/i-24:0) + Pyrophosphate; catalyst: Phosphatidate cytidylyltransferase 2 (CDS2); EC 2.7.7.41
5. CDP-DG(i-12:0/i-24:0) + Glycerol 3-phosphate => Cytidine monophosphate + PGP(i-12:0/i-24:0); catalyst: CDP-diacylglycerol--glycerol-3-phosphate 3-phosphatidyltransferase, mitochondrial (PGS1); EC 2.7.8.5
6. Water + PGP(i-12:0/i-24:0) => PG(i-12:0/i-24:0) + Phosphate; catalyst: Phosphatidylglycerophosphatase and protein-tyrosine phosphatase 1 (PTPMT1)
7. PG(i-12:0/i-24:0) + CDP-DG(18:2(9Z,11Z)/a-13:0) => Cytidine monophosphate + CL(i-12:0/i-24:0/18:2(9Z,11Z)/a-13:0); catalyst: Cardiolipin synthase (CRLS1)

## Linked pathways
Glycolysis via Dihydroxyacetone phosphate

## References
PMID 16678169, PMID 21173190, PMID 22409430, PMID 18238778, PMID 16460752, PMID 24549054, PMID 7772607, PMID 14702039, PMID 17974005